Pathway: Biosynthesis of cofactors - Bordetella bronchiseptica S798 (part 2 of 2)
KEGG pathway bbx01240
Organism: Bordetella bronchiseptica S798 (Prokaryotes > Bacteria > Betaproteobacteria > Bordetella)
Genes are placed on KEGG's reference pathway by orthology. The organism may not use every step.

Riboflavin biosynthesis, plants and bacteria, GTP => riboflavin/FMN/FAD (module M00125, partly present)
Step 6: 5-Amino-6-(1-D-ribitylamino)uracil + L-3,4-Dihydroxybutan-2-one 4-phosphate => 6,7-Dimethyl-8-(D-ribityl)lumazine. 5-Amino-6-(1-D-ribitylamino)uracil + L-3,4-Dihydroxybutan-2-one 4-phosphate <=> 6,7-Dimethyl-8-(D-ribityl)lumazine + 2 H2O + Orthophosphate (R04457, EC 2.5.1.78). Catalysed by 6,7-dimethyl-8-ribityllumazine synthase: ribH (BBS798_0924).
Step 7: 6,7-Dimethyl-8-(D-ribityl)lumazine => Riboflavin. 2 6,7-Dimethyl-8-(D-ribityl)lumazine <=> Riboflavin + 5-Amino-6-(1-D-ribitylamino)uracil (R00066, EC 2.5.1.9). Catalysed by riboflavin synthase: ribE (BBS798_1128).
Step 8: Riboflavin => FMN. ATP + Riboflavin <=> ADP + FMN (R00549, EC 2.7.1.26). Catalysed by riboflavin kinase / FMN adenylyltransferase: ribF (BBS798_2072).
Step 9: FMN => FAD. ATP + FMN <=> Diphosphate + FAD (R00161, EC 2.7.7.2). Catalysed by riboflavin kinase / FMN adenylyltransferase: ribF.

Tetrahydrofolate biosynthesis, mediated by ribA and trpF, GTP => THF (module M00840, partly present)
Step 1: GTP => 2,5-Diamino-6-(5-phospho-D-ribosylamino)pyrimidin-4(3H)-one. Reaction R00425 (ribB), as in step 1 of module M00125.
Step 2: 2,5-Diamino-6-(5-phospho-D-ribosylamino)pyrimidin-4(3H)-one => Dihydroneopterin phosphate. Reaction R11072. No gene is listed for this step.
Step 3: Dihydroneopterin phosphate => 7,8-Dihydroneopterin. Reaction R04621. No gene is listed for this step.
Step 4: 7,8-Dihydroneopterin => 6-(Hydroxymethyl)-7,8-dihydropterin. 7,8-Dihydroneopterin <=> Glycolaldehyde + 6-(Hydroxymethyl)-7,8-dihydropterin (R03504, EC 4.1.2.25). Catalysed by 7,8-dihydroneopterin aldolase/epimerase/oxygenase: folB (BBS798_4393).
Step 5: 6-(Hydroxymethyl)-7,8-dihydropterin => 6-Hydroxymethyl-7,8-dihydropterin diphosphate. ATP + 6-(Hydroxymethyl)-7,8-dihydropterin <=> AMP + 6-Hydroxymethyl-7,8-dihydropterin diphosphate (R03503, EC 2.7.6.3). Catalysed by 2-amino-4-hydroxy-6-hydroxymethyldihydropteridine diphosphokinase: folK (BBS798_3857).
Step 6: From the product of step 4: 6-(Hydroxymethyl)-7,8-dihydropterin => Dihydropteroate. 6-(Hydroxymethyl)-7,8-dihydropterin + 4-Aminobenzoate <=> Dihydropteroate + H2O (R03066, EC 2.5.1.15). Catalysed by dihydropteroate synthase: folP (BBS798_1422).
Step 7: From the product of step 5: 6-Hydroxymethyl-7,8-dihydropterin diphosphate => Dihydropteroate. 6-Hydroxymethyl-7,8-dihydropterin diphosphate + 4-Aminobenzoate <=> Diphosphate + Dihydropteroate (R03067, EC 2.5.1.15). Catalysed by dihydropteroate synthase: folP.
Step 8: Dihydropteroate => Dihydrofolate. ATP + Dihydropteroate + L-Glutamate <=> ADP + Orthophosphate + Dihydrofolate (R02237, EC 6.3.2.12, 6.3.2.17). Catalysed by dihydrofolate synthase / folylpolyglutamate synthase: folC (BBS798_2427).
Step 9: Dihydrofolate <=> Tetrahydrofolate. Tetrahydrofolate + NAD+ <=> Dihydrofolate + NADH + H+ (R00936, EC 1.5.1.3). Catalysed by dihydrofolate reductase: folA (BBS798_0844). Alternatively: Tetrahydrofolate + NADP+ <=> Dihydrofolate + NADPH + H+ (R00939, EC 1.5.1.3). Catalysed by dihydrofolate reductase: folA.

De novo pyrimidine biosynthesis, glutamine (+ PRPP) => UMP (module M00051, partly present)
Step 1: L-Glutamine => Carbamoyl phosphate. 2 ATP + L-Glutamine + HCO3- + H2O <=> 2 ADP + Orthophosphate + L-Glutamate + Carbamoyl phosphate (R00575, EC 6.3.5.5). Catalysed by carbamoyl-phosphate synthase large subunit: carB (BBS798_1409); carbamoyl-phosphate synthase small subunit: carA (BBS798_1408).
Step 2: Carbamoyl phosphate => N-Carbamoyl-L-aspartate. Carbamoyl phosphate + L-Aspartate <=> Orthophosphate + N-Carbamoyl-L-aspartate (R01397, EC 2.1.3.2). Catalysed by aspartate carbamoyltransferase catalytic subunit: pyrB (BBS798_1960), pyrB (BBS798_4180).
Step 3: N-Carbamoyl-L-aspartate => (S)-Dihydroorotate. (S)-Dihydroorotate + H2O <=> N-Carbamoyl-L-aspartate (R01993, EC 3.5.2.3). Catalysed by dihydroorotase: pyrC (BBS798_3986), pyrC (BBS798_4179).
Step 4: (S)-Dihydroorotate => Orotate. (S)-Dihydroorotate + Quinone <=> Orotate + Hydroquinone (R01868, EC 1.3.5.2). Catalysed by dihydroorotate dehydrogenase: pyrD (BBS798_3768).
Step 5: Orotate + 5-Phospho-alpha-D-ribose 1-diphosphate => Orotidine 5'-phosphate. Orotidine 5'-phosphate + Diphosphate <=> Orotate + 5-Phospho-alpha-D-ribose 1-diphosphate (R01870, EC 2.4.2.10). Catalysed by orotate phosphoribosyltransferase: pyrE (BBS798_4310).
Step 6: Orotidine 5'-phosphate => UMP. Orotidine 5'-phosphate <=> UMP + CO2 (R00965, EC 4.1.1.23). Catalysed by orotidine-5'-phosphate decarboxylase: pyrF (BBS798_0929).

NAD biosynthesis, tryptophan => quinolinate => NAD (module M00912, partly present)
Step 1: L-Tryptophan => L-Formylkynurenine. L-Tryptophan + Oxygen <=> L-Formylkynurenine (R00678, EC 1.13.11.11). Catalysed by tryptophan 2,3-dioxygenase: BBS798_3092.
Step 2: L-Formylkynurenine => L-Kynurenine. L-Formylkynurenine + H2O <=> Formate + L-Kynurenine (R01959, EC 3.5.1.9). Catalysed by arylformamidase: BBS798_4200; arylformamidase: BBS798_3091.
Step 3: L-Kynurenine => 3-Hydroxy-L-kynurenine. Reaction R01960. No gene is listed for this step.
Step 4: 3-Hydroxy-L-kynurenine => 3-Hydroxyanthranilate. 3-Hydroxy-L-kynurenine + H2O <=> 3-Hydroxyanthranilate + L-Alanine (R02668, EC 3.7.1.3). Catalysed by kynureninase: BBS798_0241.
Step 5: 3-Hydroxyanthranilate => 2-Amino-3-carboxymuconate semialdehyde. Reaction R02665. No gene is listed for this step.
Step 6: 2-Amino-3-carboxymuconate semialdehyde => Quinolinate. Quinolinate + H2O <=> 2-Amino-3-carboxymuconate semialdehyde (R04293). Non-enzymatic.
Step 7: Quinolinate => Nicotinate D-ribonucleotide. Nicotinate D-ribonucleotide + Diphosphate + CO2 <=> Quinolinate + 5-Phospho-alpha-D-ribose 1-diphosphate (R03348, EC 2.4.2.19). Catalysed by nicotinate-nucleotide pyrophosphorylase (carboxylating): nadC (BBS798_4064).
Step 8: Nicotinate D-ribonucleotide => Deamino-NAD+. ATP + Nicotinate D-ribonucleotide <=> Diphosphate + Deamino-NAD+ (R03005, EC 2.7.7.18). Catalysed by nicotinate-nucleotide adenylyltransferase: nadD (BBS798_1769).
Step 9: Deamino-NAD+ => NAD+. ATP + Deamino-NAD+ + L-Glutamine + H2O <=> AMP + Diphosphate + NAD+ + L-Glutamate (R00257, EC 6.3.5.1). Catalysed by NAD+ synthase (glutamine-hydrolysing): nadE (BBS798_2340).

Thiamine biosynthesis, prokaryotes, AIR (+ DXP/tyrosine) => TMP/TPP (module M00127, partly present)
Step 1: Sulfur-carrier protein => Adenylyl-[sulfur-carrier protein]. Reaction R07459. No gene is listed for this step.
Step 2: Adenylyl-[sulfur-carrier protein] => Thiocarboxy-[sulfur-carrier protein]. Reaction R07461. No gene is listed for this step.
Step 3: New starting compound: L-Tyrosine => Iminoglycine. Reaction R10246. No gene is listed for this step.
Step 4: 1-Deoxy-D-xylulose 5-phosphate + Iminoglycine + Thiocarboxy-[sulfur-carrier protein] => 2-[(2R,5Z)-2-Carboxy-4-methylthiazol-5(2H)-ylidene]ethyl phosphate. 1-Deoxy-D-xylulose 5-phosphate + Iminoglycine + Thiocarboxy-[sulfur-carrier protein] <=> 2-[(2R,5Z)-2-Carboxy-4-methylthiazol-5(2H)-ylidene]ethyl phosphate + Sulfur-carrier protein + 2 H2O (R10247, EC 2.8.1.10). Catalysed by thiazole synthase: thiG (BBS798_4236).
Step 5: 2-[(2R,5Z)-2-Carboxy-4-methylthiazol-5(2H)-ylidene]ethyl phosphate => 2-(2-Carboxy-4-methylthiazol-5-yl)ethyl phosphate. Reaction R09977. No gene is listed for this step.
Step 6: New starting compound: Aminoimidazole ribotide => 4-Amino-2-methyl-5-(phosphooxymethyl)pyrimidine. Aminoimidazole ribotide + S-Adenosyl-L-methionine <=> 4-Amino-2-methyl-5-(phosphooxymethyl)pyrimidine + 5'-Deoxyadenosine + L-Methionine + Formate + CO (R03472, EC 4.1.99.17). Catalysed by phosphomethylpyrimidine synthase: thiC (BBS798_0299).
Step 7: 4-Amino-2-methyl-5-(phosphooxymethyl)pyrimidine => 4-Amino-5-hydroxymethyl-2-methylpyrimidine diphosphate. ATP + 4-Amino-2-methyl-5-(phosphooxymethyl)pyrimidine <=> ADP + 4-Amino-5-hydroxymethyl-2-methylpyrimidine diphosphate (R04509, EC 2.7.4.7). Catalysed by hydroxymethylpyrimidine/phosphomethylpyrimidine kinase: thiD (BBS798_4184), thiD (BBS798_4237).
Step 8: 4-Amino-5-hydroxymethyl-2-methylpyrimidine diphosphate + 2-(2-Carboxy-4-methylthiazol-5-yl)ethyl phosphate => Thiamin monophosphate. 4-Amino-5-hydroxymethyl-2-methylpyrimidine diphosphate + 2-(2-Carboxy-4-methylthiazol-5-yl)ethyl phosphate <=> Thiamin monophosphate + Diphosphate + CO2 (R10712, EC 2.5.1.3). Catalysed by thiamine-phosphate pyrophosphorylase: thiE (BBS798_4185).
Step 9: Thiamin monophosphate => Thiamin diphosphate. ATP + Thiamin monophosphate <=> ADP + Thiamin diphosphate (R00617, EC 2.7.4.16). Catalysed by thiamine-monophosphate kinase: thiL (BBS798_0926).

NAD biosynthesis, aspartate => quinolinate => NAD (module M00115, partly present)
Step 1: L-Aspartate => Iminoaspartate. L-Aspartate + NAD+ <=> Iminoaspartate + NADH + H+ (R07410, EC 1.4.1.21). Catalysed by aspartate dehydrogenase: BBS798_0255, BBS798_1648, BBS798_4557. Alternatively: L-Aspartate + NADP+ <=> Iminoaspartate + NADPH + H+ (R07407, EC 1.4.1.21). Catalysed by aspartate dehydrogenase: BBS798_0255, BBS798_1648, BBS798_4557.
Step 2: Iminoaspartate => Quinolinate. Reaction R04292. No gene is listed for this step.
Step 3: Quinolinate => Nicotinate D-ribonucleotide. Reaction R03348 (nadC), as in step 7 of module M00912.
Step 4: Nicotinate D-ribonucleotide => Deamino-NAD+. Reaction R03005 (nadD), as in step 8 of module M00912.
Step 5: Deamino-NAD+ => NAD+. Reaction R00257 (nadE), as in step 9 of module M00912.

Pyridoxal phosphate biosynthesis, erythrose-4P => pyridoxal-P (module M00124, partly present)
Step 1: D-Erythrose 4-phosphate <=> 4-Phospho-D-erythronate. Reaction R01825. No gene is listed for this step.
Step 2: 4-Phospho-D-erythronate <=> 2-Oxo-3-hydroxy-4-phosphobutanoate. Reaction R04210. No gene is listed for this step.
Step 3: 2-Oxo-3-hydroxy-4-phosphobutanoate <=> O-Phospho-4-hydroxy-L-threonine. O-Phospho-4-hydroxy-L-threonine + 2-Oxoglutarate <=> 2-Oxo-3-hydroxy-4-phosphobutanoate + L-Glutamate (R05085, EC 2.6.1.52). Catalysed by phosphoserine aminotransferase: serC (BBS798_3304).
Step 4: O-Phospho-4-hydroxy-L-threonine => 2-Amino-3-oxo-4-phosphonooxybutyrate. O-Phospho-4-hydroxy-L-threonine + NAD+ <=> 2-Amino-3-oxo-4-phosphonooxybutyrate + NADH + H+ (R05681, EC 1.1.1.262). Catalysed by 4-hydroxythreonine-4-phosphate dehydrogenase: BBS798_1822.
Step 5: 2-Amino-3-oxo-4-phosphonooxybutyrate => 3-Amino-2-oxopropyl phosphate. 2-Amino-3-oxo-4-phosphonooxybutyrate <=> 3-Amino-2-oxopropyl phosphate + CO2 (R07406, EC 1.1.1.262). Catalysed by 4-hydroxythreonine-4-phosphate dehydrogenase: BBS798_1822.
Step 6: 3-Amino-2-oxopropyl phosphate => Pyridoxine phosphate. 3-Amino-2-oxopropyl phosphate + 1-Deoxy-D-xylulose 5-phosphate <=> Pyridoxine phosphate + Orthophosphate + 2 H2O (R05838, EC 2.6.99.2). Catalysed by pyridoxine 5-phosphate synthase: pdxJ (BBS798_3178).
Step 7: Pyridoxine phosphate => Pyridoxal phosphate. Pyridoxine phosphate + Oxygen <=> Hydrogen peroxide + Pyridoxal phosphate (R00278, EC 1.4.3.5). Catalysed by pyridoxamine 5'-phosphate oxidase: pdxH (BBS798_3835).

C1-unit interconversion, prokaryotes (module M00140, partly present)
Step 1: Tetrahydrofolate => 5,10-Methylenetetrahydrofolate. 5,10-Methylenetetrahydrofolate + Glycine + H2O <=> Tetrahydrofolate + L-Serine (R00945, EC 2.1.2.1). Catalysed by glycine hydroxymethyltransferase: glyA (BBS798_0686), glyA (BBS798_4125).
Step 2: 5,10-Methylenetetrahydrofolate <=> 5,10-Methenyltetrahydrofolate. 5,10-Methylenetetrahydrofolate + NADP+ <=> 5,10-Methenyltetrahydrofolate + NADPH (R01220, EC 1.5.1.5). Catalysed by methylenetetrahydrofolate dehydrogenase (NADP+) / methenyltetrahydrofolate cyclohydrolase: folD (BBS798_2364), folD (BBS798_3737).
Step 3: 5,10-Methenyltetrahydrofolate <=> 10-Formyltetrahydrofolate. 5,10-Methenyltetrahydrofolate + H2O <=> 10-Formyltetrahydrofolate + H+ (R01655, EC 3.5.4.9). Catalysed by methylenetetrahydrofolate dehydrogenase (NADP+) / methenyltetrahydrofolate cyclohydrolase: folD.
Step 4: 10-Formyltetrahydrofolate => Tetrahydrofolate. Reaction R00943. No gene is listed for this step.

Further reactions
- Demethylmenaquinol => Menaquinol. Demethylmenaquinol + S-Adenosyl-L-methionine <=> Menaquinol + S-Adenosyl-L-homocysteine (R09736, EC 2.1.1.163). Catalysed by demethylmenaquinone methyltransferase / 2-methoxy-6-polyprenyl-1,4-benzoquinol methylase: ubiE.
- Cob(II)yrinate a,c diamide => Adenosyl cobyrinate a,c diamide. 2 ATP + 2 Cob(II)yrinate a,c diamide + [Reduced NADPH---hemoprotein reductase] <=> 2 Triphosphate + 2 Adenosyl cobyrinate a,c diamide + [Oxidized NADPH---hemoprotein reductase] (R12184, EC 2.5.1.17). Catalysed by cob(I)alamin adenosyltransferase: BBS798_0173.
- Coproporphyrin III => Fe-coproporphyrin III. Fe-coproporphyrin III + 2 H+ <=> Coproporphyrin III + Fe2+ (R11329, EC 4.99.1.9). Catalysed by protoporphyrin/coproporphyrin ferrochelatase: hemH.
- D-Glucose 1-phosphate => UDP-glucose. UTP + D-Glucose 1-phosphate <=> Diphosphate + UDP-glucose (R00289, EC 2.7.7.9). Catalysed by UTP--glucose-1-phosphate uridylyltransferase: BBS798_3784.
- UDP-glucose => UDP-glucuronate. UDP-glucose + H2O + 2 NAD+ <=> UDP-glucuronate + 2 NADH + 2 H+ (R00286, EC 1.1.1.22). Catalysed by UDPglucose 6-dehydrogenase: rkpK (BBS798_4591).
- L-Gulonate => L-Gulono-1,4-lactone. L-Gulono-1,4-lactone + H2O <=> L-Gulonate (R02933, EC 3.1.1.17). Catalysed by gluconolactonase: BBS798_0700, BBS798_1018.
- 3-Aminopropanal => beta-Alanine. 3-Aminopropanal + NAD+ + H2O <=> beta-Alanine + NADH + H+ (R00904, EC 1.2.1.3). Catalysed by aldehyde dehydrogenase (NAD+): BBS798_0625, BBS798_0722, BBS798_4743.
- 8-Amino-7-(carboxyamino)nonanoate => Dethiobiotin. 8-Amino-7-(carboxyamino)nonanoate + ATP <=> Dethiobiotin + ADP + Orthophosphate (R12934, EC 6.3.3.3). Catalysed by dethiobiotin synthetase: BBS798_3167.
- Chorismate => 4-Amino-4-deoxychorismate. Chorismate + L-Glutamine <=> 4-Amino-4-deoxychorismate + L-Glutamate (R01716, EC 2.6.1.85). Catalysed by para-aminobenzoate synthetase component I: BBS798_3826.
- 4-Amino-4-deoxychorismate => 4-Aminobenzoate. 4-Amino-4-deoxychorismate <=> 4-Aminobenzoate + Pyruvate (R05553, EC 4.1.3.38). Catalysed by 4-amino-4-deoxychorismate lyase: BBS798_3827.
- Heme => Heme O. Heme + H2O + trans,trans-Farnesyl diphosphate <=> Heme O + Diphosphate (R07411, EC 2.5.1.141). Catalysed by heme o synthase: BBS798_4598.
- Heme O => Heme A. Heme O + H2O + 2 Acceptor <=> Heme A + 2 Reduced acceptor (R07412, EC 1.17.99.9). Catalysed by heme a synthase: BBS798_4599.
- GTP => 7,8-Dihydroneopterin 3'-triphosphate. GTP + H2O <=> 7,8-Dihydroneopterin 3'-triphosphate + Formate (R00424, EC 3.5.4.16). Catalysed by GTP cyclohydrolase IB: BBS798_1814.
- 7,8-Dihydroneopterin 3'-triphosphate => 6-Pyruvoyltetrahydropterin. 7,8-Dihydroneopterin 3'-triphosphate <=> 6-Pyruvoyltetrahydropterin + Triphosphate (R04286, EC 4.2.3.12). Catalysed by 6-pyruvoyltetrahydropterin/6-carboxytetrahydropterin synthase: BBS798_2906.
- 4-Methyl-5-(2-phosphooxyethyl)thiazole + 4-Amino-5-hydroxymethyl-2-methylpyrimidine diphosphate => Thiamin monophosphate. 4-Amino-5-hydroxymethyl-2-methylpyrimidine diphosphate + 4-Methyl-5-(2-phosphooxyethyl)thiazole <=> Diphosphate + Thiamin monophosphate (R03223, EC 2.5.1.3). Catalysed by thiamine-phosphate pyrophosphorylase: thiE.
- NAD+ => NADP+. ATP + NAD+ <=> ADP + NADP+ (R00104, EC 2.7.1.23). Catalysed by NAD+ kinase: ppnK (BBS798_3720).
- Dihydrofolate <=> Folate. Dihydrofolate + NAD+ <=> Folate + NADH + H+ (R02235, EC 1.5.1.3). Catalysed by dihydrofolate reductase: folA.
- Folate => Tetrahydrofolate. Tetrahydrofolate + 2 NAD+ <=> Folate + 2 NADH + 2 H+ (R00937, EC 1.5.1.3). Catalysed by dihydrofolate reductase: folA.
- Tetrahydrofolate <=> THF-L-glutamate. ATP + Tetrahydrofolate + L-Glutamate <=> ADP + Orthophosphate + THF-L-glutamate (R00942, EC 6.3.2.17). Catalysed by dihydrofolate synthase / folylpolyglutamate synthase: folC.
- Folate => Tetrahydrofolate. Tetrahydrofolate + 2 NADP+ <=> Folate + 2 NADPH + 2 H+ (R00940, EC 1.5.1.3). Catalysed by dihydrofolate reductase: folA.
- Dihydrofolate <=> Folate. Dihydrofolate + NADP+ <=> Folate + NADPH + H+ (R02236, EC 1.5.1.3). Catalysed by dihydrofolate reductase: folA.
- 4-Amino-5-hydroxymethyl-2-methylpyrimidine => 4-Amino-2-methyl-5-(phosphooxymethyl)pyrimidine. ATP + 4-Amino-5-hydroxymethyl-2-methylpyrimidine <=> ADP + 4-Amino-2-methyl-5-(phosphooxymethyl)pyrimidine (R03471, EC 2.7.1.49). Catalysed by hydroxymethylpyrimidine/phosphomethylpyrimidine kinase: thiD.
- Enzyme N6-(dihydrolipoyl)lysine <=> Enzyme N6-(lipoyl)lysine. Enzyme N6-(dihydrolipoyl)lysine + NAD+ <=> Enzyme N6-(lipoyl)lysine + NADH + H+ (R07618, EC 1.8.1.4). Catalysed by dihydrolipoyl dehydrogenase: lpdA (BBS798_2369), BBS798_2840, odhL (BBS798_3446), lpdA (BBS798_4471).
- Pyridoxal <=> Pyridoxal phosphate. ATP + Pyridoxal <=> ADP + Pyridoxal phosphate (R00174, EC 2.7.1.35). Catalysed by pyridoxine kinase: pdxK (BBS798_2699).
- L-Methionine => S-Adenosyl-L-methionine. Orthophosphate + Diphosphate + S-Adenosyl-L-methionine <=> ATP + L-Methionine + H2O (R00177, EC 2.5.1.6). Catalysed by S-adenosylmethionine synthetase: metK (BBS798_0191).
- Nicotinamide => Nicotinate. Nicotinamide + H2O <=> Nicotinate + Ammonia (R01268, EC 3.5.1.19). Catalysed by nicotinamidase/pyrazinamidase: BBS798_1860.
- Nicotinate => Nicotinate D-ribonucleotide. Nicotinate D-ribonucleotide + Diphosphate + ADP + Orthophosphate <=> Nicotinate + 5-Phospho-alpha-D-ribose 1-diphosphate + ATP + H2O + H+ (R01724, EC 6.3.4.21). Catalysed by nicotinate phosphoribosyltransferase: pncB (BBS798_3560).
- Cob(I)alamin => Cobamide coenzyme. ATP + Cob(I)alamin <=> Triphosphate + Cobamide coenzyme (R01492, EC 2.5.1.17). Catalysed by cob(I)alamin adenosyltransferase: BBS798_0173.
- Pyridoxine <=> Pyridoxine phosphate. ATP + Pyridoxine <=> ADP + Pyridoxine phosphate (R01909, EC 2.7.1.35). Catalysed by pyridoxine kinase: pdxK.
- 3-(4-Hydroxyphenyl)pyruvate => Homogentisate. 3-(4-Hydroxyphenyl)pyruvate + Oxygen <=> Homogentisate + CO2 (R02521, EC 1.13.11.27). Catalysed by 4-hydroxyphenylpyruvate dioxygenase: bllY (BBS798_3991).
- L-Cysteine => [Enzyme]-S-sulfanylcysteine. [Enzyme]-cysteine + L-Cysteine <=> [Enzyme]-S-sulfanylcysteine + L-Alanine (R07460, EC 2.8.1.7). Catalysed by cysteine desulfurase: iscS (BBS798_2115).
- Octanoic acid => [Lipoyl-carrier protein E2]-N6-octanoyl-L-lysine. ATP + Octanoic acid + Lipoyl-carrier protein E2 <=> [Lipoyl-carrier protein E2]-N6-octanoyl-L-lysine + AMP + Diphosphate (R12429, EC 6.3.1.20). Catalysed by lipoate---protein ligase: BBS798_2720.
- 7,8-Dihydrobiopterin => Tetrahydrobiopterin. Tetrahydrobiopterin + NADP+ <=> 7,8-Dihydrobiopterin + NADPH + H+ (R11765, EC 1.5.1.3). Catalysed by dihydrofolate reductase: folA.
- THF-polyglutamate <=> THF-polyglutamate. ATP + THF-polyglutamate(n) + L-Glutamate <=> ADP + Orthophosphate + THF-polyglutamate(n+1) (R04241, EC 6.3.2.17). Catalysed by dihydrofolate synthase / folylpolyglutamate synthase: folC.

Modules complete in this genome
- Adenine ribonucleotide biosynthesis, IMP => ADP,ATP (M00049)
- Pyrimidine ribonucleotide biosynthesis, UMP => UDP/UTP,CDP/CTP (M00052)
- Ubiquinone biosynthesis, prokaryotes, chorismate (+ polyprenyl-PP) => ubiquinol (M00117)
- Glutathione biosynthesis, glutamate => glutathione (M00118)
- Pantothenate biosynthesis, valine/L-aspartate => pantothenate (M00119)
- Coenzyme A biosynthesis, pantothenate => CoA (M00120)
- Heme biosynthesis, plants and bacteria, glutamate => heme (M00121)
- Biotin biosynthesis, pimeloyl-ACP/CoA => biotin (M00123)
- Pimeloyl-ACP biosynthesis, BioC-BioH pathway, malonyl-ACP => pimeloyl-ACP (M00572)
- Siroheme biosynthesis, glutamyl-tRNA => siroheme (M00846)
- Lipoic acid biosynthesis, plants and bacteria, octanoyl-ACP => dihydrolipoyl-E2/H (M00881)
- Molybdenum cofactor biosynthesis, GTP => molybdenum cofactor (M00880)
